Path2Models BMID000000141037: Riboflavin metabolism
Organism: Acidothermus cellulolyticus (strain ATCC 43068 / 11B)
11 reactions and 12 genes.
The model assigns no subsystems; reactions are grouped by the KEGG pathway of their KEGG reaction, so a group may be only a fragment of its pathway. Arrows are two-way because the pipeline did not curate directions.

reaction | equation | compartment | EC | gene rule | PMID
ATP:FMN adenylyltransferase | H(+) + ATP + flavin mononucleotide <=> diphosphate(3-) + FAD | intracellular | 2.7.7.2 | Acel_1511 or MetaCyc_GIXW_1545_MONOMER | -
GTP 7,8-8,9-dihydrolase (diphosphate-forming) | 3 H2O + GTP <=> 2 H(+) + diphosphate(3-) + formate + 2,5-diamino-4-hydroxy-6-(5-phosphonatoribosylamino)pyrimidine(3-) | intracellular | 3.5.4.25 | Acel_1272 or MetaCyc_GIXW_175_MONOMER or MetaCyc_GIXW_1685_MONOMER or MetaCyc_GIXW_1302_MONOMER | -
2,5-Diamino-6-hydroxy-4-(5-phosphoribosylamino)-pyrimidine 2-aminohydrolase | H(+) + H2O + 2,5-diamino-4-hydroxy-6-(5-phosphonatoribosylamino)pyrimidine(3-) <=> NH4(+) + 5-amino-6-(5-phospho-D-ribosylamino)uracil | intracellular | 3.5.4.26 | Acel_1274 or MetaCyc_GIXW_1304_MONOMER | -
5-amino-6-(5-phosphoribitylamino)uracil:NADP+ 1'-oxidoreductase | H(+) + 5-amino-6-(5-phospho-D-ribosylamino)uracil + NADPH <=> 5-amino-6-(5-phospho-D-ribitylamino)uracil + NADP(+) | intracellular | 1.1.1.193 | Acel_1274 or MetaCyc_GIXW_1304_MONOMER | -
R07280 | 5-amino-6-(D-ribitylamino)uracil + phosphate <=> 5-amino-6-(5-phospho-D-ribitylamino)uracil + H2O | intracellular | 3.1.3.- | - | -
D-ribulose 5-phosphate formate-lyase (L-3,4-dihydroxybutan-2-one 4-phosphate-forming) | H(+) + 1-deoxy-L-glycero-tetrulose 4-phosphate + formate <=> D-ribulose 5-phosphate(2-) | intracellular | 4.1.99.12 | Acel_1272 or MetaCyc_GIXW_1302_MONOMER | -
ATP:riboflavin 5'-phosphotransferase | H(+) + flavin mononucleotide + ADP <=> riboflavin + ATP | intracellular | 2.7.1.26 | Acel_1511 or MetaCyc_GIXW_1545_MONOMER | -
6,7-Dimethyl-8-(1-D-ribityl)lumazine:6,7-dimethyl-8-(1-D-ribityl)lumazine 2,3-butanediyltransferase | H(+) + riboflavin + 5-amino-6-(D-ribitylamino)uracil <=> H(+) + 2 6,7-dimethyl-8-(1-D-ribityl)lumazine | intracellular | 2.5.1.9 | Acel_1273 or MetaCyc_GIXW_1301_MONOMER or MetaCyc_GIXW_1303_MONOMER | -
5-amino-6-(D-ribitylamino)uracil butanedionetransferase | H(+) + 6,7-dimethyl-8-(1-D-ribityl)lumazine + 2 H2O + phosphate <=> H(+) + 1-deoxy-L-glycero-tetrulose 4-phosphate + 5-amino-6-(D-ribitylamino)uracil | intracellular | 2.5.1.78, 2.5.1.9 | Acel_1271 or MetaCyc_GIXW_1301_MONOMER | -
CTP:riboflavin 5'-phosphotransferase | H(+) + CDP + flavin mononucleotide <=> riboflavin + CTP(3-) | intracellular | 2.7.1.161 | Acel_1511 | -
GTP 8,9-hydrolase (phosphate-forming) | 3 H2O + GTP <=> 2 H(+) + 2-amino-5-formylamino-6-(1-D-ribosylamino)pyrimidin-4(3H)-one 5'-phosphate + 2 phosphate | intracellular | 3.5.4.29 | MetaCyc_GIXW_175_MONOMER or MetaCyc_GIXW_1685_MONOMER | -

Genes: Acel_1272, MetaCyc_GIXW_1302_MONOMER, Acel_1511, MetaCyc_GIXW_1545_MONOMER, MetaCyc_GIXW_175_MONOMER, MetaCyc_GIXW_1685_MONOMER, Acel_1274, MetaCyc_GIXW_1304_MONOMER, Acel_1271, MetaCyc_GIXW_1301_MONOMER, Acel_1273, MetaCyc_GIXW_1303_MONOMER